Inorganic Ion Transport and Metabolism in an organism or community that the file does not name
Subsystem of E. coli iJR904 (bioasp/meneco-pp), a genome-scale metabolic model of an organism or community that the file does not name. It holds 91 reactions.
The model file names no subsystems; reactions are grouped by the subsystem or pathway that their identifiers have in BiGG, VMH, KEGG or MetaCyc, so a group may be only a fragment of its pathway.

- Silver [cytosol] + H+ [extraorganism] -> H+ [cytosol] + Silver [extraorganism]. Silver transport out via proton antiport, no gene assigned.
- 2 arbtn-fe3 + FADH2 -> 2 H+ + 2 Fe2+ + FAD + 2 Aerobactin minus Fe3 in the cytosol. Aerobactin reductase, no gene assigned.
- Aerobactin minus Fe3 [cytosol] + H+ [periplasm] -> H+ [cytosol] + Aerobactin minus Fe3 [periplasm]. Aerobactin secretion (to periplasm), no gene assigned.
- Fe2+ [cytosol] + H+ [periplasm] -> H+ [cytosol] + Fe2+ [periplasm]. Iron (Fe+2) transport out via proton antiport (periplasm), no gene assigned.
- ATP C10H12N5O13P3 [cytosol] + Fe2+ [periplasm] + H2O [cytosol] -> ADP C10H12N5O10P2 [cytosol] + H+ [cytosol] + Phosphate [cytosol] + Fe2+ [cytosol]. Iron (II) transport via ABC system (periplasm), no gene assigned.
- Fe2+ [periplasm] + H+ [periplasm] -> H+ [cytosol] + Fe2+ [cytosol]. Iron (II) transport in via proton symport (periplasm), no gene assigned.
- Fe2+ [periplasm] -> Fe2+ [cytosol]. Iron (+2) transport in via permease (no H+), no gene assigned.
- 2 arbtn-fe3 + Reduced FMN -> 2 H+ + FMN C17H19N4O9P + 2 Fe2+ + 2 Aerobactin minus Fe3 in the cytosol. Aerobactin reductase, no gene assigned.
- Aerobactin minus Fe3 + Iron (Fe3+) -> arbtn-fe3 in the extraorganism. Aerobactin Fe-loading reaction (spontaneous), no gene assigned.
- Arsenate + 2 Reduced glutathione -> H2O + Oxidized glutathione + Arsenite in the cytosol. Arsenate reductase (EC 1.20.4.1), no gene assigned.
- Calcium [cytosol] + H+ [periplasm] -> H+ [cytosol] + Calcium [periplasm]. Calcium (Ca+2) transport out via proton antiport (periplasm), no gene assigned.
- 2 Chloride [periplasm] + H+ [cytosol] -> 2 Chloride [cytosol] + H+ [periplasm]. Chloride transport out via proton antiport (2:1) (periplasm), no gene assigned.
- Co2+ [cytosol] + H+ [periplasm] -> H+ [cytosol] + Co2+ [periplasm]. Cobalt (Co+2) transport out via proton antiport (periplasm), no gene assigned.
- 2 Coprogen + FADH2 -> 2 H+ + 2 Fe2+ + FAD + 2 cpgn-un in the cytosol. Coprogen(Fe(III)) reductase, no gene assigned.
- cpgn-un [cytosol] + H+ [periplasm] -> H+ [cytosol] + cpgn-un [periplasm]. Coprogen unloaded secretion, no gene assigned.
- cpgn-un [periplasm] + H+ [periplasm] -> H+ [cytosol] + cpgn-un [extraorganism]. Coprogen unloaded secretion (extracellular), no gene assigned.
- cpgn-un + Iron (Fe3+) -> Coprogen in the extraorganism. Coprogen Fe-loading reaction (spontaneaous), no gene assigned.
- 2 Coprogen + Reduced FMN -> 2 H+ + FMN C17H19N4O9P + 2 Fe2+ + 2 cpgn-un in the cytosol. Coprogen(Fe(III)) reductase, no gene assigned.
- ATP C10H12N5O13P3 [cytosol] + Cu+ [cytosol] + H2O [cytosol] -> ADP C10H12N5O10P2 [cytosol] + H+ [cytosol] + Cu+ [periplasm] + Phosphate [cytosol]. Copper (Cu +1) ABC transporter (periplasm) (EC 3.6.3.54), no gene assigned.
- 4 Cu+ + 4 H+ + O2 -> 2 H2O + 4 Copper in the periplasm. Cuprous Oxidase (Cu+1) (EC 1.16.3), no gene assigned.
- Copper [periplasm] -> Copper [cytosol]. Copper transport in via permease (no H+), no gene assigned.
- ATP C10H12N5O13P3 [cytosol] + Copper [cytosol] + H2O [cytosol] -> ADP C10H12N5O10P2 [cytosol] + H+ [cytosol] + Phosphate [cytosol] + Copper [periplasm]. Copper (Cu+2) ABC transporter (periplasm) (EC 3.6.3, 3.6.3.4), no gene assigned.
- Hydrogen cyanide + Thiosulfate -> Thiocyanate + Sulfite + H+ in the periplasm. Cyanide sulfurtransferase (periplasmic) (EC 2.8.1.1), no gene assigned.
- Fe-enterobactin + 3 H2O -> 3 H+ + Iron (Fe3+) + 3 2,3-dihydroxybenzoylserine in the cytosol. Enterochelin Esterase (Fe containing), no gene assigned.
- Reduced FMN + Isethionic acid + O2 -> Sulfite + H+ + FMN C17H19N4O9P + Glycolaldehyde + H2O in the cytosol. FMNH2-dependent monooxygenase (EC 1.14.14.5), no gene assigned.
- Reduced FMN + Methanesulfonate + O2 -> Sulfite + H+ + FMN C17H19N4O9P + Formaldehyde + H2O in the cytosol. FMNH2-dependent monooxygenase (methanesulfonate) (EC 1.14.14.34, 1.14.14.5, 1.14.14.), no gene assigned.
- Ethanesulfonate + Reduced FMN + O2 -> Sulfite + H+ + FMN C17H19N4O9P + H2O + Acetaldehyde in the cytosol. FMNH2-dependent monooxygenase (ethanesulfonate), no gene assigned.
- Butanesulfonate + Reduced FMN + O2 -> Sulfite + H+ + FMN C17H19N4O9P + H2O + Butanal C4H8O in the cytosol. FMNH2-dependent monooxygenase (butanesulfonate) (EC 1.14.14.5), no gene assigned.
- Reduced FMN + O2 + Sulfoacetate -> Sulfite + H+ + FMN C17H19N4O9P + H2O + Glyoxylate in the cytosol. FMNH2-dependent monooxygenase (sulfoacetate), no gene assigned.
- ATP C10H12N5O13P3 [cytosol] + Fe(III)dicitrate [periplasm] + H2O [cytosol] -> ADP C10H12N5O10P2 [cytosol] + H+ [cytosol] + Iron (Fe3+) [cytosol] + 2 Citrate [cytosol] + Phosphate [cytosol]. Iron transport from ferric-dicitrate via ABC system (periplasm), no gene assigned.
- ATP C10H12N5O13P3 [cytosol] + Ferric 2,3-dihydroxybenzoylserine [periplasm] + H2O [cytosol] -> ADP C10H12N5O10P2 [cytosol] + H+ [cytosol] + Ferric 2,3-dihydroxybenzoylserine [cytosol] + Phosphate [cytosol]. Ferric 2,3-dihydroxybenzoylserine transport via ABC system (periplasm), no gene assigned.
- Ferric 2,3-dihydroxybenzoylserine -> Iron (Fe3+) + 2,3-dihydroxybenzoylserine in the cytosol. Release of Fe(III) from ferric 2,3-dihydroxybenzoylserine, no gene assigned.
- ATP C10H12N5O13P3 [cytosol] + Fe(III)hydroxamate [periplasm] + H2O [cytosol] -> ADP C10H12N5O10P2 [cytosol] + H+ [cytosol] + Fe(III)hydroxamate [cytosol] + Phosphate [cytosol]. Ferric-dicitrate transport via ABC system (periplasm), no gene assigned.
- FADH2 + 2 Fe(III)hydroxamate -> 2 H+ + 2 fe3hox-un + 2 Fe2+ + FAD in the cytosol. Fe(III)hydroxamate reductase, no gene assigned.
- fe3hox-un [cytosol] + H+ [periplasm] -> H+ [cytosol] + fe3hox-un [periplasm]. Fe(III)hydroxamate unloaded secretion, no gene assigned.
- 2 Fe(III)hydroxamate + Reduced FMN -> 2 H+ + FMN C17H19N4O9P + 2 fe3hox-un + 2 Fe2+ in the cytosol. Fe(III)hydroxamate reductase, no gene assigned.
- 2 Fe(III)hydroxamate + Reduced riboflavin -> 2 H+ + 2 fe3hox-un + Riboflavin C17H20N4O6 + 2 Fe2+ in the cytosol. Fe(III)hydroxamate reductase, no gene assigned.
- Iron (Fe3+) + fe3hox-un -> Fe(III)hydroxamate in the extraorganism. Fe(III) hydroxamate Fe-loading reaction (spontaneaous), no gene assigned.
- ATP C10H12N5O13P3 [cytosol] + Iron (Fe3+) [periplasm] + H2O [cytosol] -> ADP C10H12N5O10P2 [cytosol] + H+ [cytosol] + Iron (Fe3+) [cytosol] + Phosphate [cytosol]. Iron (III) transport via ABC system (periplasm to cytoplasm) (EC 3.6.3.30), no gene assigned.
- ATP C10H12N5O13P3 [cytosol] + Ferrichrome [periplasm] + H2O [cytosol] -> ADP C10H12N5O10P2 [cytosol] + H+ [cytosol] + Phosphate [cytosol] + Ferrichrome [cytosol]. Ferrichrome transport via ABC system (periplasm) (EC 3.6.3.34), no gene assigned.
- FADH2 + 2 Ferrichrome -> 2 H+ + 2 fecrm-un + 2 Fe2+ + FAD in the cytosol. Ferrichrome reductase, no gene assigned.
- fecrm-un [cytosol] + H+ [periplasm] -> fecrm-un [periplasm] + H+ [cytosol]. Ferrichrome (minus Fe) secretion (to periplasm), no gene assigned.
- fecrm-un [periplasm] + H+ [periplasm] -> H+ [cytosol] + fecrm-un [extraorganism]. Ferrichrome (minus Fe) secretion (to extracellular), no gene assigned.
- Iron (Fe3+) + fecrm-un -> Ferrichrome in the extraorganism. Ferrichrome Fe(III)-loading reaction (spontaneous), no gene assigned.
- 2 Ferrichrome + Reduced riboflavin -> 2 H+ + 2 fecrm-un + Riboflavin C17H20N4O6 + 2 Fe2+ in the cytosol. Ferrichrome reductase, no gene assigned.
- FADH2 + 2 Fe-enterobactin -> 2 H+ + 2 Enterochelin + 2 Fe2+ + FAD in the cytosol. Fe-enterobactin reduction (Fe(III)-unloading), no gene assigned.
- Enterochelin + 3 H2O -> 3 H+ + 3 2,3-dihydroxybenzoylserine in the cytosol. Enterochelin Esterase (EC 3.1.1), no gene assigned.
- 2 Fe-enterobactin + Reduced FMN -> 2 H+ + FMN C17H19N4O9P + 2 Enterochelin + 2 Fe2+ in the cytosol. Fe-enterobactin reduction (Fe(III)-unloading), no gene assigned.
- 2 Fe-enterobactin + Reduced riboflavin -> 2 H+ + 2 Enterochelin + Riboflavin C17H20N4O6 + 2 Fe2+ in the cytosol. Fe-enterobactin reduction (Fe(III)-unloading), no gene assigned.
- Enterochelin [periplasm] + H+ [periplasm] -> H+ [cytosol] + Enterochelin [extraorganism]. Enterochelin transport (secretion periplasm), no gene assigned.
- Enterochelin + Iron (Fe3+) -> Fe-enterobactin in the extraorganism. Enterobactin Fe(III) binding (spontaneous), no gene assigned.
- ATP C10H12N5O13P3 [cytosol] + Generic ferrioxamine-Fe-III [periplasm] + H2O [cytosol] -> ADP C10H12N5O10P2 [cytosol] + H+ [cytosol] + Phosphate [cytosol] + Generic ferrioxamine-Fe-III [cytosol]. Ferroxamine transport via ABC system (periplasm), no gene assigned.
- 2 Generic ferrioxamine-Fe-III + Reduced FMN -> 2 H+ + FMN C17H19N4O9P + 2 feoxam-un + 2 Fe2+ in the cytosol. Ferroxamine reductase, no gene assigned.
- feoxam-un [cytosol] + H+ [periplasm] -> feoxam-un [periplasm] + H+ [cytosol]. Ferroxamine (minus Fe3) secretion (to periplasm), no gene assigned.
- feoxam-un [periplasm] + H+ [periplasm] -> H+ [cytosol] + feoxam-un [extraorganism]. Ferroxamine (minus Fe3) secretion (to extracellular), no gene assigned.
- Iron (Fe3+) + feoxam-un -> Generic ferrioxamine-Fe-III in the extraorganism. Ferroxamine Fe3-loading reaction (spontaneous), no gene assigned.
- 2 Generic ferrioxamine-Fe-III + Reduced riboflavin -> 2 H+ + 2 feoxam-un + Riboflavin C17H20N4O6 + 2 Fe2+ in the cytosol. Ferroxamine reductase, no gene assigned.
- Hydrogen sulfide + 2 O2 -> 2 H+ + Sulfate in the cytosol. Hydrogen sulfide oxidation, no gene assigned.
- ATP C10H12N5O13P3 [cytosol] + H2O [cytosol] + Mercury charged 2 Hg [cytosol] -> ADP C10H12N5O10P2 [cytosol] + H+ [cytosol] + Phosphate [cytosol] + Mercury charged 2 Hg [periplasm]. Mercury (Hg+2) ABC transporter (periplasm), no gene assigned.
- H+ [periplasm] + Mercury charged 2 Hg [cytosol] -> H+ [cytosol] + Mercury charged 2 Hg [periplasm]. Mercury (Hg+2) transport out via proton antiport (periplasm), no gene assigned.
- 2 H+ [cytosol] + Magnesium [periplasm] <-> Magnesium [cytosol] + 2 H+ [periplasm]. Magnesium (Mg+2) transport in/out via proton antiport (periplasm), no gene assigned.
- ATP C10H12N5O13P3 [cytosol] + H2O [cytosol] + Magnesium [periplasm] -> ADP C10H12N5O10P2 [cytosol] + H+ [cytosol] + Phosphate [cytosol] + Magnesium [cytosol]. Magnesium (Mg+2) ABC transporter (ubtake, periplasm) (EC 3.6.3.2), no gene assigned.
- ATP C10H12N5O13P3 [cytosol] + H2O [cytosol] + Molybdate [periplasm] -> ADP C10H12N5O10P2 [cytosol] + Molybdate [cytosol] + H+ [cytosol] + Phosphate [cytosol]. Molybdate transport via ABC system (periplasm) (EC 3.6.3.29), no gene assigned.
- Nitrous oxide [periplasm] <-> Nitrous oxide [cytosol]. Nitrious oxide transport (diffusion), no gene assigned.
- 3 H+ [periplasm] + 2 Sodium [cytosol] -> 3 H+ [cytosol] + 2 Sodium [periplasm]. Sodium proton antiporter (H:NA is 1.5) (periplasm), no gene assigned.
- 2 H+ [periplasm] + Sodium [cytosol] -> 2 H+ [cytosol] + Sodium [periplasm]. Sodium proton antiporter (H:NA is 2) (periplasm), no gene assigned.
- H+ [periplasm] + Nitrite [periplasm] <-> Nitrite [cytosol] + H+ [cytosol]. Nitrite transport in via proton symport, reversible (periplasm), no gene assigned.
- Nitric oxide [periplasm] <-> Nitric oxide [cytosol]. NO transport (diffusion), no gene assigned.
- O2 [periplasm] <-> O2 [cytosol]. O2 transport via diffusion (periplasm), no gene assigned.
- H+ [periplasm] + Phosphate [periplasm] <-> H+ [cytosol] + Phosphate [cytosol]. Phosphate reversible transport via symport (periplasm), no gene assigned.
- ATP C10H12N5O13P3 [cytosol] + H2O [cytosol] + Phosphate [periplasm] -> ADP C10H12N5O10P2 [cytosol] + H+ [cytosol] + 2 Phosphate [cytosol]. Phosphate transport via ABC system (uptake, periplasm) (EC 3.6.3.27), no gene assigned.
- Sulfur dioxide [periplasm] <-> Sulfur dioxide [cytosol]. SO2 transport via diffusion (periplasm), no gene assigned.
- ATP C10H12N5O13P3 [cytosol] + H2O [cytosol] + Sulfate [periplasm] -> ADP C10H12N5O10P2 [cytosol] + H+ [cytosol] + Sulfate [cytosol] + Phosphate [cytosol]. Sulfate transport via ABC system (periplasm) (EC 3.6.3.25), no gene assigned.
- ATP C10H12N5O13P3 [cytosol] + H2O [cytosol] + Thiosulfate [periplasm] -> ADP C10H12N5O10P2 [cytosol] + H+ [cytosol] + Phosphate [cytosol] + Thiosulfate [cytosol]. Thiosulfate transport via ABC system (periplasm) (EC 3.6.3.25), no gene assigned.
- ATP C10H12N5O13P3 [cytosol] + H2O [cytosol] + Tungstate [periplasm] -> ADP C10H12N5O10P2 [cytosol] + H+ [cytosol] + Tungstate [cytosol] + Phosphate [cytosol]. Tungstate transport via ABC system (periplasm) (EC 3.6.3.55), no gene assigned.
- ATP C10H12N5O13P3 [cytosol] + Cadmium [cytosol] + H2O [cytosol] -> ADP C10H12N5O10P2 [cytosol] + H+ [cytosol] + Cadmium [periplasm] + Phosphate [cytosol]. Cadmium (Cd+2) ABC transporter (periplasm) (EC 3.6.3.3, 3.6.3.46), no gene assigned.
- Cadmium [periplasm] -> Cadmium [cytosol]. Cadmium (+2) transport in via permease (no H+), no gene assigned.
- Cadmium [cytosol] + H+ [periplasm] -> H+ [cytosol] + Cadmium [periplasm]. Cadmium (Cd+2) transport out via proton antiport (periplasm), no gene assigned.
- ATP C10H12N5O13P3 [cytosol] + H2O [cytosol] + Potassium [periplasm] -> ADP C10H12N5O10P2 [cytosol] + H+ [cytosol] + Phosphate [cytosol] + Potassium [cytosol]. Potassium ABC transporter (periplasm) (EC 3.6.3.10, 3.6.3.12), no gene assigned.
- H+ [periplasm] + Potassium [cytosol] -> H+ [cytosol] + Potassium [periplasm]. Potassium transport out via proton antiport (periplasm), no gene assigned.
- H+ [periplasm] + Potassium [periplasm] -> H+ [cytosol] + Potassium [cytosol]. Potassium transport in via proton symport (periplasm), no gene assigned.
- H+ [periplasm] + Manganese [cytosol] -> H+ [cytosol] + Manganese [periplasm]. Manganese (Mn+2) transport out via proton antiport (periplasm), no gene assigned.
- Manganese [periplasm] -> Manganese [cytosol]. Manganese transport in via permease (no H+), no gene assigned.
- ATP C10H12N5O13P3 [cytosol] + H2O [cytosol] + Nickel [cytosol] -> ADP C10H12N5O10P2 [cytosol] + H+ [cytosol] + Phosphate [cytosol] + Nickel [periplasm]. Nickle (Ni+2) ABC transporter (periplasm) (EC 3.6.3.24), no gene assigned.
- Nickel [periplasm] -> Nickel [cytosol]. Nickel (+2) transport in via permease (no H+), no gene assigned.
- H+ [periplasm] + Nickel [cytosol] -> H+ [cytosol] + Nickel [periplasm]. Nickle (Ni+2) transport out via proton antiport (periplasm), no gene assigned.
- ATP C10H12N5O13P3 [cytosol] + H2O [cytosol] + Nickel [periplasm] -> ADP C10H12N5O10P2 [cytosol] + H+ [cytosol] + Phosphate [cytosol] + Nickel [cytosol]. Nickel transport via ABC system (uptake, periplasm) (EC 3.6.3.24), no gene assigned.
- ATP C10H12N5O13P3 [cytosol] + H2O [cytosol] + Zinc [cytosol] -> ADP C10H12N5O10P2 [cytosol] + H+ [cytosol] + Phosphate [cytosol] + Zinc [periplasm]. Zinc (Zn+2) ABC transporter, efflux (periplasm) (EC 3.6.3.5), no gene assigned.
- Zinc [periplasm] -> Zinc [cytosol]. Zinc transport in via permease (no H+), no gene assigned.
- H+ [periplasm] + Zinc [cytosol] -> H+ [cytosol] + Zinc [periplasm]. Zinc (Zn+2) transport out via proton antiport (periplasm), no gene assigned.
- ATP C10H12N5O13P3 [cytosol] + H2O [cytosol] + Zinc [periplasm] -> Zinc [cytosol] + ADP C10H12N5O10P2 [cytosol] + H+ [cytosol] + Phosphate [cytosol]. Zinc (Zn+2) transport via ABC system (periplasm) (EC 3.6.3.5), no gene assigned.